# Degradation of aromatic compounds - Brevibacterium flavum
KEGG pathway bfv01220
Organism: Brevibacterium flavum (Prokaryotes > Bacteria > Actinomycetota > Corynebacterium)
Derived from the reference map by orthology, which does not show that the pathway is active here.
Class: Pathway map

[Benzoate degradation, benzoate => catechol / methylbenzoate => methylcatechol (module M00551, complete in this genome)]
(1) Benzoate => (1R,6S)-1,6-Dihydroxycyclohexa-2,4-diene-1-carboxylate. Benzoate + NADH + H+ + Oxygen <=> (1R,6S)-1,6-Dihydroxycyclohexa-2,4-diene-1-carboxylate + NAD+ (R05621, EC 1.14.12.10). Catalysed by benzoate/toluate 1,2-dioxygenase subunit alpha: C628_11650; benzoate/toluate 1,2-dioxygenase subunit beta: C628_11655; benzoate/toluate 1,2-dioxygenase reductase component: C628_11660.
(2) (1R,6S)-1,6-Dihydroxycyclohexa-2,4-diene-1-carboxylate => Catechol. (1R,6S)-1,6-Dihydroxycyclohexa-2,4-diene-1-carboxylate + NAD+ <=> Catechol + NADH + CO2 + H+ (R00813, EC 1.3.1.25). Catalysed by dihydroxycyclohexadiene carboxylate dehydrogenase: benD (C628_11665).
(3) New starting compound: Toluate => cis-1,2-Dihydroxy-4-methylcyclohexa-3,5-diene-1-carboxylate. Toluate + Oxygen + NADH + H+ <=> cis-1,2-Dihydroxy-4-methylcyclohexa-3,5-diene-1-carboxylate + NAD+ (R05290, EC 1.14.12.-). Catalysed by benzoate/toluate 1,2-dioxygenase subunit alpha: C628_11650; benzoate/toluate 1,2-dioxygenase subunit beta: C628_11655; benzoate/toluate 1,2-dioxygenase reductase component: C628_11660.
(4) cis-1,2-Dihydroxy-4-methylcyclohexa-3,5-diene-1-carboxylate => 4-Methylcatechol. cis-1,2-Dihydroxy-4-methylcyclohexa-3,5-diene-1-carboxylate + NAD+ <=> 4-Methylcatechol + CO2 + NADH + H+ (R05292, EC 1.3.1.67). Catalysed by dihydroxycyclohexadiene carboxylate dehydrogenase: benD.
(5) New starting compound: o-Toluate => 1,2-Dihydroxy-6-methylcyclohexa-3,5-dienecarboxylate. o-Toluate + Oxygen + NADH + H+ <=> 1,2-Dihydroxy-6-methylcyclohexa-3,5-dienecarboxylate + NAD+ (R05428, EC 1.14.12.-). Catalysed by benzoate/toluate 1,2-dioxygenase subunit alpha: C628_11650; benzoate/toluate 1,2-dioxygenase subunit beta: C628_11655; benzoate/toluate 1,2-dioxygenase reductase component: C628_11660.
(6) 1,2-Dihydroxy-6-methylcyclohexa-3,5-dienecarboxylate => 2,3-Dihydroxytoluene. 1,2-Dihydroxy-6-methylcyclohexa-3,5-dienecarboxylate + NAD+ <=> 2,3-Dihydroxytoluene + NADH + CO2 + H+ (R05314, EC 1.3.1.68). Catalysed by dihydroxycyclohexadiene carboxylate dehydrogenase: benD.
(7) New starting compound: m-Methylbenzoate => 1,6-Dihydroxy-5-methylcyclohexa-2,4-dienecarboxylate. m-Methylbenzoate + NADH + Oxygen + H+ <=> 1,6-Dihydroxy-5-methylcyclohexa-2,4-dienecarboxylate + NAD+ (R05665, EC 1.14.12.-). Catalysed by benzoate/toluate 1,2-dioxygenase subunit alpha: C628_11650; benzoate/toluate 1,2-dioxygenase subunit beta: C628_11655; benzoate/toluate 1,2-dioxygenase reductase component: C628_11660.
(8) 1,6-Dihydroxy-5-methylcyclohexa-2,4-dienecarboxylate => 2,3-Dihydroxytoluene. 1,6-Dihydroxy-5-methylcyclohexa-2,4-dienecarboxylate + NAD+ <=> 2,3-Dihydroxytoluene + CO2 + NADH + H+ (R05309, EC 1.3.1.-). Catalysed by dihydroxycyclohexadiene carboxylate dehydrogenase: benD.

[Catechol ortho-cleavage, catechol => 3-oxoadipate (module M00568, partly present)]
(1) Catechol => cis,cis-Muconate. Catechol + Oxygen <=> cis,cis-Muconate (R00817, EC 1.13.11.1). Catalysed by catechol 1,2-dioxygenase: C628_11645.
(2) cis,cis-Muconate <=> (S)-5-Oxo-2,5-dihydrofuran-2-acetate (R06989, EC 5.5.1.1). Catalysed by muconate cycloisomerase: C628_11640.
(3) (S)-5-Oxo-2,5-dihydrofuran-2-acetate <=> 2-Oxo-2,3-dihydrofuran-5-acetate (R06990, EC 5.3.3.4). Catalysed by muconolactone D-isomerase: C628_11635.
(4) 2-Oxo-2,3-dihydrofuran-5-acetate => 3-Oxoadipate. Reaction R02991. No gene is listed for this step.

[Further reactions]
  Catechol => 2-Hydroxymuconate semialdehyde. Catechol + Oxygen <=> 2-Hydroxymuconate semialdehyde (R00816, EC 1.13.11.2). Catalysed by catechol 2,3-dioxygenase: C628_10080.
  4-Methylcatechol => 2-Hydroxy-5-methyl-cis,cis-muconic semialdehyde. 4-Methylcatechol + Oxygen <=> 2-Hydroxy-5-methyl-cis,cis-muconic semialdehyde (R05295, EC 1.13.11.2). Catalysed by catechol 2,3-dioxygenase: C628_10080.
  trans-Cinnamate => cis-3-(3-Carboxyethenyl)-3,5-cyclohexadiene-1,2-diol. trans-Cinnamate + Oxygen + NADH + H+ <=> cis-3-(3-Carboxyethenyl)-3,5-cyclohexadiene-1,2-diol + NAD+ (R06783, EC 1.14.12.19). Catalysed by 3-phenylpropionate/trans-cinnamate dioxygenase ferredoxin reductase component: C628_03195, C628_13420.
  4-Methylbenzyl alcohol => p-Tolualdehyde. 4-Methylbenzyl alcohol + NAD+ <=> p-Tolualdehyde + NADH + H+ (R05282, EC 1.1.1.90). Catalysed by aryl-alcohol dehydrogenase: C628_11960.
  2-Methylbenzyl alcohol => 2-Methylbenzaldehyde. 2-Methylbenzyl alcohol + NAD+ <=> 2-Methylbenzaldehyde + NADH + H+ (R05348, EC 1.1.1.90). Catalysed by aryl-alcohol dehydrogenase: C628_11960.
  3-Methylbenzyl alcohol => 3-Methylbenzaldehyde. 3-Methylbenzyl alcohol + NAD+ <=> 3-Methylbenzaldehyde + NADH + H+ (R05347, EC 1.1.1.90). Catalysed by aryl-alcohol dehydrogenase: C628_11960.
  Benzyl alcohol => Benzaldehyde. Benzyl alcohol + NAD+ <=> Benzaldehyde + NADH + H+ (R01763, EC 1.1.1.90). Catalysed by aryl-alcohol dehydrogenase: C628_11960.
  4-Methylcatechol => 3-Methyl-cis,cis-hexadienedioate. 4-Methylcatechol + Oxygen <=> 3-Methyl-cis,cis-hexadienedioate (R05299, EC 1.13.11.1). Catalysed by catechol 1,2-dioxygenase: C628_11645.
  3-Methyl-cis,cis-hexadienedioate <=> 3-Methylmuconolactone (R09229, EC 5.5.1.1). Catalysed by muconate cycloisomerase: C628_11640.
  Toluate => cis-1,2-Dihydroxy-4-methylcyclohexa-3,5-diene-1-carboxylate. Toluate + Oxygen + NADPH + H+ <=> cis-1,2-Dihydroxy-4-methylcyclohexa-3,5-diene-1-carboxylate + NADP+ (R05291, EC 1.14.12.-). Catalysed by benzoate/toluate 1,2-dioxygenase subunit alpha: C628_11650; benzoate/toluate 1,2-dioxygenase subunit beta: C628_11655; benzoate/toluate 1,2-dioxygenase reductase component: C628_11660.
  cis-1,2-Dihydroxy-4-methylcyclohexa-3,5-diene-1-carboxylate => 4-Methylcatechol. cis-1,2-Dihydroxy-4-methylcyclohexa-3,5-diene-1-carboxylate + NADP+ <=> 4-Methylcatechol + CO2 + NADPH + H+ (R05293, EC 1.3.1.67). Catalysed by dihydroxycyclohexadiene carboxylate dehydrogenase: benD.
  3,4-Dihydroxybenzoate => 3-Carboxy-cis,cis-muconate. 3,4-Dihydroxybenzoate + Oxygen <=> 3-Carboxy-cis,cis-muconate (R01631, EC 1.13.11.3). Catalysed by protocatechuate 3,4-dioxygenase, alpha subunit: C628_11620; protocatechuate 3,4-dioxygenase, beta subunit: C628_11625.
  3-Carboxy-cis,cis-muconate => 2-Carboxy-2,5-dihydro-5-oxofuran-2-acetate. 2-Carboxy-2,5-dihydro-5-oxofuran-2-acetate <=> 3-Carboxy-cis,cis-muconate (R03307, EC 5.5.1.2). Catalysed by 3-carboxy-cis,cis-muconate cycloisomerase: C628_09880, C628_11615.
  2-Carboxy-2,5-dihydro-5-oxofuran-2-acetate => 2-Oxo-2,3-dihydrofuran-5-acetate. 2-Carboxy-2,5-dihydro-5-oxofuran-2-acetate <=> 2-Oxo-2,3-dihydrofuran-5-acetate + CO2 (R03470, EC 4.1.1.44). Catalysed by 4-carboxymuconolactone decarboxylase: C628_11610.
  4-Hydroxybenzoate => 3,4-Dihydroxybenzoate. 4-Hydroxybenzoate + Oxygen + NADPH + H+ <=> 3,4-Dihydroxybenzoate + NADP+ + H2O (R01298, EC 1.14.13.2). Catalysed by p-hydroxybenzoate 3-monooxygenase: C628_05845.
  Benzoate => (1R,6S)-1,6-Dihydroxycyclohexa-2,4-diene-1-carboxylate. Benzoate + NADPH + H+ + Oxygen <=> (1R,6S)-1,6-Dihydroxycyclohexa-2,4-diene-1-carboxylate + NADP+ (R05622, EC 1.14.12.10). Catalysed by benzoate/toluate 1,2-dioxygenase subunit alpha: C628_11650; benzoate/toluate 1,2-dioxygenase subunit beta: C628_11655; benzoate/toluate 1,2-dioxygenase reductase component: C628_11660.
  2,3-Dihydroxytoluene => 2-Hydroxy-6-keto-2,4-heptadienoate. 2,3-Dihydroxytoluene + Oxygen <=> 2-Hydroxy-6-keto-2,4-heptadienoate (R04089, EC 1.13.11.2). Catalysed by catechol 2,3-dioxygenase: C628_10080.
  3-Vinylcatechol => 2-Hydroxy-6-oxoocta-2,4,7-trienoate. 3-Vinylcatechol + Oxygen <=> 2-Hydroxy-6-oxoocta-2,4,7-trienoate (R05404, EC 1.13.11.2). Catalysed by catechol 2,3-dioxygenase: C628_10080.
  2-Chloromaleylacetate => 2-Maleylacetate. 2-Chloromaleylacetate + NADH <=> 2-Maleylacetate + NAD+ + Cl- (R05355, EC 1.3.1.32). Catalysed by maleylacetate reductase: C628_15415.
  Phenylpropanoate => cis-3-(Carboxy-ethyl)-3,5-cyclo-hexadiene-1,2-diol. Phenylpropanoate + Oxygen + NADH + H+ <=> cis-3-(Carboxy-ethyl)-3,5-cyclo-hexadiene-1,2-diol + NAD+ (R06782, EC 1.14.12.19). Catalysed by 3-phenylpropionate/trans-cinnamate dioxygenase ferredoxin reductase component: C628_03195, C628_13420.
  1-Hydroxymethylnaphthalene => 1-Naphthaldehyde. 1-Hydroxymethylnaphthalene + NAD+ <=> 1-Naphthaldehyde + NADH + H+ (R06917, EC 1.1.1.1). Catalysed by alcohol dehydrogenase, propanol-preferring: C628_13915.
  (2-Naphthyl)methanol => 2-Naphthaldehyde. (2-Naphthyl)methanol + NAD+ <=> 2-Naphthaldehyde + NADH + H+ (R06927, EC 1.1.1.1). Catalysed by alcohol dehydrogenase, propanol-preferring: C628_13915.
  2-Bromomaleylacetate => 2-Maleylacetate. 2-Bromomaleylacetate + NADH + H+ <=> 2-Maleylacetate + NAD+ + Bromide (R07781, EC 1.3.1.32). Catalysed by maleylacetate reductase: C628_15415.
  2-Fluorobenzoate => 6-Fluorocyclohexadiene-cis,cis-1,2-diol-1-carboxylate. 2-Fluorobenzoate + NADH + H+ + Oxygen <=> 6-Fluorocyclohexadiene-cis,cis-1,2-diol-1-carboxylate + NAD+ (R08101, EC 1.14.12.10). Catalysed by benzoate/toluate 1,2-dioxygenase subunit alpha: C628_11650; benzoate/toluate 1,2-dioxygenase subunit beta: C628_11655; benzoate/toluate 1,2-dioxygenase reductase component: C628_11660.
  3-Fluorobenzoate => 5-Fluorocyclohexadiene-cis,cis-1,2-diol-1-carboxylate. 3-Fluorobenzoate + NADH + H+ + Oxygen <=> 5-Fluorocyclohexadiene-cis,cis-1,2-diol-1-carboxylate + NAD+ (R08109, EC 1.14.12.10). Catalysed by benzoate/toluate 1,2-dioxygenase subunit alpha: C628_11650; benzoate/toluate 1,2-dioxygenase subunit beta: C628_11655; benzoate/toluate 1,2-dioxygenase reductase component: C628_11660.
  5-Fluorocyclohexadiene-cis,cis-1,2-diol-1-carboxylate => 4-Fluorocatechol. 5-Fluorocyclohexadiene-cis,cis-1,2-diol-1-carboxylate + NAD+ <=> 4-Fluorocatechol + NADH + CO2 + H+ (R08112, EC 1.3.1.25). Catalysed by dihydroxycyclohexadiene carboxylate dehydrogenase: benD.
  4-Fluorobenzoate => 4-Fluorocyclohexadiene-cis,cis-1,2-diol-1-carboxylate. 4-Fluorobenzoate + NADH + H+ + Oxygen <=> 4-Fluorocyclohexadiene-cis,cis-1,2-diol-1-carboxylate + NAD+ (R08110, EC 1.14.12.10). Catalysed by benzoate/toluate 1,2-dioxygenase subunit alpha: C628_11650; benzoate/toluate 1,2-dioxygenase subunit beta: C628_11655; benzoate/toluate 1,2-dioxygenase reductase component: C628_11660.
  4-Fluorocyclohexadiene-cis,cis-1,2-diol-1-carboxylate => 4-Fluorocatechol. 4-Fluorocyclohexadiene-cis,cis-1,2-diol-1-carboxylate + NAD+ <=> 4-Fluorocatechol + NADH + CO2 + H+ (R08113, EC 1.3.1.25). Catalysed by dihydroxycyclohexadiene carboxylate dehydrogenase: benD.

[Modules complete in this genome]
  Benzoate degradation, benzoate => catechol / methylbenzoate => methylcatechol (M00551)
